S69_minglc_871_04-11-2021 (andreas-wagner-uzh/community-assembly-2022), a genome-scale metabolic model of an organism or community that the file does not name: subsystems with one or two reactions
The model file names no subsystems; reactions are grouped by the subsystem or pathway that their identifiers have in BiGG, VMH, KEGG or MetaCyc, so a group may be only a fragment of its pathway.

Styrene degradation
1. rxn03750 (R05450)
   NADH + O2 + H+ + 2-Hydroxyphenylacetate -> H2O + NAD + Homogentisate  (cytosol)

L-methionine degradation II
1. L-methionine methanethiol-lyase (R08635)
   L-Methionine <-> MTTL + 2-Aminobut-2-enoate  (cytosol)

superpathway of ergosterol biosynthesis I
1. Squalene synthase (R06223)
   NADPH + H+ + 2 Farnesyldiphosphate <-> NADP + 2 PPi + Supraene  (cytosol)

Xylene degradation
1. 4-Methylcatechol:oxygen 2,3-oxidoreductase(decyclizing) (R05295)
   O2 + 4-Methylcatechol -> 2-Hydroxy-5-methyl-cis,cis-muconic semialdehyde  (cytosol)
2. 2-Hydroxy-5-methyl-cis,cis-muconic-semialdehyde formylhydrolase (R05865)
   H2O + 2-Hydroxy-5-methyl-cis,cis-muconic semialdehyde -> for + 2-Hydroxy-cis-hex-2,4-dienoate  (cytosol)

Propanoate metabolism
1. Propane-1,2-diol:NAD+ oxidoreductase (R02257)
   NAD + 1,2-Propanediol <-> NADH + H+ + lald-L  (cytosol)
2. 3-Oxopropanoate:NADP+ oxidoreductase (decarboxylating, (R00740)
   NADP + CoA + 3-Oxopropanoate <-> NADPH + H+ + Malonyl-CoA  (cytosol)

Selenocompound metabolism
1. Selenocystathionine L-homocysteine-lyase (deaminating) (R04941)
   H2O + Selenocystathionine -> NH3 + Pyruvate + Selenohomocysteine  (cytosol)

Retinol metabolism
1. Palmitoyl-CoA:retinol O-acyltransferase (R02367)
   Palmitoyl-CoA + Retinol -> CoA + Retinol palmitate  (cytosol)
2. Palmitoyl-CoA:retinol O-acyltransferase (R08381)
   Palmitoyl-CoA + 11-cis-Retinol -> CoA + 11-cis-Retinyl palmitate  (cytosol)

Citrate cycle (TCA cycle)
1. Isocitrate:NADP+ oxidoreductase (decarboxylating) (R01899)
   NADP + icit <-> NADPH + H+ + Oxalosuccinate  (cytosol)
2. Succinate:CoA ligase (GDP-forming) (R00727)
   CoA + Succinate + ITP <-> Phosphate + Succinyl-CoA + IDP  (cytosol)

Steroid biosynthesis
1. Cholesterol:NAD+ delta7-oxidoreductase (R01451)
   NADH + H+ + Provitamin D3 -> NAD + Cholesterol  (cytosol)

Fatty Acid Degradation
1. Glutaryl-CoA:(acceptor) 2,3-oxidoreductase (decarboxylating) (R02487)
   FAD + Glutaryl-CoA -> CO2 + b2coa + fadh2  (cytosol)
2. (S)-3-Hydroxybutanoyl-CoA 3-epimerase (R03276)
   3hbcoa <-> (R)-3-Hydroxybutanoyl-CoA  (cytosol)

Glycerophospholipid metabolism
1. S-Adenosyl-L-methionine:phosphodimethylethanolamine (R06869)
   S-Adenosyl-L-methionine + H+ + Phosphodimethylethanolamine -> S-Adenosyl-homocysteine + Phosphocholine  (cytosol)
2. sn-Glycerol-3-phosphate:oxygen 2-oxidoreductase (R00846)
   O2 + Glycerol-3-phosphate <-> H2O2 + Glycerone-phosphate  (cytosol)

Vitamin B6 metabolism
1. rxn05116 (R07406)
   2-Amino-3-oxo-4-phosphonooxybutyrate -> CO2 + 3-Amino-2-oxopropyl phosphate  (cytosol)
2. Pyridoxine:oxygen oxidoreductase (deaminating) (R01711)
   O2 + pydxn <-> H2O2 + pydx  (cytosol)

L-glutamate degradation V (via hydroxyglutarate)
1. (S)-alpha-hydroxyglutarate dehydrogenase (R08198)
   NAD + 2-Hydroxyglutarate <-> NADH + 2-Oxoglutarate + H+  (cytosol)

DDT degradation
1. rxn03565 (R05251)
   H2O + DDOH <-> 4 H+ + DDA  (cytosol)

Biosynthesis of siderophore group nonribosomal peptides
1. rxn04454 (R06602)
   ichor -> Pyruvate + SALC  (cytosol)

Thiamine metabolism
1. thiamin phosphatase, extracellular (R02135)
   H2O + thmmp -> Phosphate + thm  (cytosol)

superoxide radicals degradation
1. Superoxide:superoxide oxidoreductase (R00275)
   2 H+ + 2 O2- <-> O2 + H2O2  (cytosol)

Flavonoid biosynthesis
1. leucocyanidin:NADP+ 4-oxidoreductase (R03636)
   NADPH + H+ + Taxifolin -> NADP + Resivit  (cytosol)
2. 5-deoxyleucocyanidin:NADP+ 4-oxidoreductase (R07999)
   NADPH + H+ + Fustin -> NADP + Fisetinin-3,4-diol  (cytosol)

bile acid biosynthesis, neutral pathway
1. 5beta-Cholestane-3alpha,7alpha,12alpha,26-tetraol:NAD+ (R03507)
   NAD + 5beta-Cholestane-3alpha,7alpha,12alpha,26-tetrol <-> NADH + H+ + 3alpha,7alpha,12alpha-Trihydroxy-5beta-cholestan-26-al  (cytosol)

Isoquinoline alkaloid biosynthesis
1. Monophenol,L-dopa:oxygen oxidoreductase (R02383)
   NADH + O2 + H+ + tym -> H2O + NAD + dopa  (cytosol)
2. L-tyrosine,tetrahydrobiopterin:oxygen (R07212)
   O2 + L-Tyrosine + Tetrahydrobiopterin -> L-Dopa + 4a-Hydroxytetrahydrobiopterin  (cytosol)

Amino sugar and nucleotide sugar metabolism
1. Acetyl-CoA:D-glucosamine-1-phosphate N-acetyltransferase (R05332)
   Acetyl-CoA + gam1p -> CoA + 2-acetamido-2-deoxy-1-O-phosphonato-alpha-D-glucopyranose  (cytosol)
2. N-Acetylneuraminate pyruvate-lyase (pyruvate-phosphorylating) (R01804)
   H2O + Phosphoenolpyruvate + acmana -> Phosphate + acnam  (cytosol)

Glutathione metabolism
1. rxn12048 (R08358)
   TSH + Dehydroascorbate -> L-Ascorbate + TSST  (cytosol)
2. NADPH:trypanathione oxidoreductase (R03821)
   NADPH + H+ + TSST -> NADP + TSH  (cytosol)

Naphthalene degradation
1. rxn07524 (R07710)
   NADPH + O2 + H+ + SALC -> H2O + NADP + Gentisate  (cytosol)

Inositol phosphate metabolism
1. 2,4,6/3,5-Pentahydroxycyclohexanone hydro-lyase (R02782)
   2-Inosose <-> H2O + DKDI  (cytosol)

D-Arginine and D-ornithine metabolism
1. D-Arginine amidinohydrolase (R02458)
   H2O + D-Arginine -> urea + D-Ornithine  (cytosol)

Glycerolipid metabolism
1. D-Glyceraldehyde:NAD+ oxidoreductase (R01752)
   H2O + NAD + glyald <-> NADH + H+ + glyc-R  (cytosol)
2. Glycerol:NADP+ 2-oxidoreductase (R01039)
   NADP + glyc <-> NADPH + H+ + dha  (cytosol)

Carbon fixation pathways in prokaryotes
1. (3S)-Citryl-CoA oxaloacetate-lyase (R00354)
   (3S)-Citryl-CoA <-> Acetyl-CoA + Oxaloacetate  (cytosol)
2. succinate:NAD+ oxidoreductase (R00402)
   NAD + Succinate <-> NADH + H+ + fum  (cytosol)

D-Glutamine and D-glutamate metabolism
1. D-Glutamate(D-aspartate):oxygen oxidoreductase (deaminating) (R00279)
   H2O + O2 + glu-D -> NH3 + 2-Oxoglutarate + H2O2  (cytosol)

homospermidine biosynthesis
1. Spermidine:putrescine 4-aminobutyltransferase (R01919)
   Putrescine + Spermidine <-> 1,3-Propanediamine + Homospermidine  (cytosol)

Carotenoid biosynthesis
1. antheraxanthin:ascorbate oxidoreductase (R07179)
   L-Ascorbate + Antheraxanthin -> H2O + Dehydroascorbate + Zeaxanthin  (cytosol)

Synthesis and degradation of ketone bodies
1. Succinyl-CoA:3-oxo-acid CoA-transferase (R00410)
   Succinyl-CoA + acac <-> Succinate + aacoa  (cytosol)

Spodoptera littoralis pheromone biosynthesis
1. n-tetradecanoyl-CoA,NADPH:O2 oxidoreductase [11-(Z) desaturating] (R07217)
   NADPH + O2 + H+ + tdcoa <-> 2 H2O + NADP + (11Z)-Tetradecenoyl-CoA  (cytosol)

Ubiquinone and other terpenoid-quinone biosynthesis
1. rxn05023 (R07262)
   H2O + 14dhncoa -> CoA + 1-4-Dihydroxy-2-naphthoate  (cytosol)
2. 4-hydroxycinnamate formation (R08766)
   HPL -> H2O + 4-Coumarate  (cytosol)

Dioxin degradation
1. salicylate,NADH:oxygen oxidoreductase (1-hydroxylating, (R00818)
   NADH + O2 + H+ + SALC -> H2O + NAD + CO2 + Catechol  (cytosol)

Nitrogen metabolism
1. carbamate hydro-lyase (R07316)
   cbm <-> CO2 + NH3  (cytosol)

arachidonate metabolites biosynthesis
1. (5Z)-(15S)-11alpha-hydroxy-9,15-dioxoprostanoate:NAD+ (R04556)
   NAD + (5Z)-(15S)-11alpha-Hydroxy-9,15-dioxoprostanoate <-> NADH + H+ + (5Z,13E)-11alpha-Hydroxy-9,15-dioxoprost-13-enoate  (cytosol)

Carbon fixation in photosynthetic organisms
1. D-Fructose-6-phosphate D-erythrose-4-phosphate-lyase (R00761)
   Phosphate + D-fructose-6-phosphate -> H2O + actp + D-Erythrose4-phosphate  (cytosol)

Insect hormone biosynthesis
1. rxn11537 (R08151)
   S-Adenosyl-L-methionine + Juvenile hormone III acid -> S-Adenosyl-homocysteine + Juvenile hormone III  (cytosol)
2. rxn11527 (R08141)
   NADH + H+ + 3-Dehydroecdysone -> NAD + Ecdysone  (cytosol)

Valine, leucine and isoleucine biosynthesis
1. rxn02751 (R03898)
   H2O + Citraconate -> D-erythro-3-Methylmalate  (cytosol)
2. (S)-2-Aceto-2-hydroxybutanoate:NADP+ oxidoreductase (isomerizing) (R05069)
   2ahbut <-> (R)-3-Hydroxy-3-methyl-2-oxopentanoate  (cytosol)

chlorogenic acid degradation
1. Chlorogenate hydroloase (R02997)
   H2O + Chlorogenate <-> quin + Caffeate  (cytosol)

Butirosin and neomycin biosynthesis
1. FMNH2:NAD+ oxidoreductase (R05705)
   NAD + fmnh2 <-> NADH + fmn + H+  (cytosol)

Biosynthesis of unsaturated fatty acids
1. rxn07573 (R07759)
   NADPH + H+ + 3oodcoa -> NADP + 3hodcoa  (cytosol)

Biosynthesis of vancomycin group antibiotics
1. rxn11674 (R06632)
   O2 + p-hydroxyphenylpyruvate -> CO2 + (S)-4-Hydroxymandelate  (cytosol)

N-methyl-Δ1-pyrrolinium cation biosynthesis
1. rxn03639 (R05334)
   H2O + O2 + N-Methylputrescine <-> NH3 + H2O2 + 4-Methylaminobutanal  (cytosol)

adenosylcobalamin biosynthesis II (aerobic)
1. S-adenosyl-L-methionine:uroporphyrinogen-III C-methyltransferase (R07237)
   S-Adenosyl-L-methionine + UroporphyrinogenIII <-> S-Adenosyl-homocysteine + Precorrin 1  (cytosol)
2. S-adenosyl-L-methionine:precorrin-1 C-methyltransferase (R07238)
   S-Adenosyl-L-methionine + Precorrin 1 <-> S-Adenosyl-homocysteine + dscl  (cytosol)

propene degradation
1. alkene,NADH:oxygen oxidoreductase (R05730)
   NADH + O2 + H+ + Propene <-> H2O + NAD + (S)-1,2-Epoxypropane  (cytosol)

Caprolactam degradation
1. rxn03456 (R05100)
   6-Oxohexanoate <-> H2O + Cyclohexan-1,2-dione  (cytosol)

mannitol biosynthesis
1. D-mannitol-1-phosphate:NADP+ 6-oxidoreductase (R01817)
   NADP + mnl1p <-> NADPH + H+ + man6p  (cytosol)

Starch and sucrose metabolism
1. alpha,alpha-Trehalose:orthophosphate beta-D-glucosyltransferase (R02727)
   Phosphate + tre -> D-Glucose + beta-D-Glucose 1-phosphate  (cytosol)

L-arginine degradation XI
1. rxn02327 (R03250)
   urea + 2-Oxo-5-aminovalerate <-> H2O + 2-Oxo-5-guanidinopentanoate  (cytosol)

Taurine and hypotaurine metabolism
1. 3-Sulfoalanine carboxy-lyase (R01682)
   L-Cysteate -> CO2 + taur  (cytosol)

Isoflavonoid biosynthesis
1. liquiritigenin,NADPH:oxygen oxidoreductase (isoflavanone-forming) (R07777)
   NADPH + O2 + H+ + Liquiritigenin -> H2O + NADP + 2,7,4'-Trihydroxyisoflavanone  (cytosol)
2. 2,7,4'-trihydroxyisoflavanone hydro-lyase (daidzein-forming) (R07317)
   2,7,4'-Trihydroxyisoflavanone -> H2O + Daidzein  (cytosol)

sorbitol biosynthesis II
1. D-Glucose:D-fructose oxidoreductase (R00874)
   D-Glucose + fru <-> Gluconolactone + sbt-D  (cytosol)

Cyanoamino acid metabolism
1. L-tyrosine,NADPH:oxygen oxidoreductase (N-hydroxylating) (R07190)
   N,N-Dihydroxy-L-tyrosine -> H2O + CO2 + (Z)-4-Hydroxyphenylacetaldehyde-oxime  (cytosol)

phytyl diphosphate biosynthesis
1. tetrahydrogeranylgeranyl-diphosphate:NADP+ oxidoreductase (R08755)
   NADPH + H+ + Dihydrogeranylgeranyl diphosphate <-> NADP + Tetrahydrogeranylgeranyl diphosphate  (cytosol)

4-hydroxyphenylacetate degradation
1. 4-hydroxy-2-oxo-heptandioate succinate semialdehyde-lyase (R01645)
   4-Hydroxy-2-ketopimelate -> Pyruvate + 4-Oxobutanoate  (cytosol)